Cardiolipin Biosynthesis CL(14:1(11Z)/14:1(9Z)/16:1(11Z)/26:1(9Z)) (PW009603)

Organism: Saccharomyces cerevisiae S288C
Source: YMDB

Proteins
Probable 1-acyl-sn-glycerol-3-phosphate acyltransferase (SLC1, YDL052C, P33333); Glycerol-3-phosphate O-acyltransferase 1 (GPT1, YBL011W, P32784); Glycerol-3-phosphate O-acyltransferase 2 (GPT2, YKR067W, P36148); Lysophospholipid acyltransferase (ALE1, YOR175C, Q08548); CDP-diacylglycerol--glycerol-3-phosphate 3-phosphatidyltransferase (PGS1, YCL004W, P25578); Phosphatidate cytidylyltransferase (CDS1, YBR029C, P38221); Cardiolipin synthase (CRD1, YDL142C, Q07560); Lipase 5 (TGL5, YOR081C, Q12043); Lipase 4 (TGL4, YKR089C, P36165); Phosphatidylglycerophosphatase GEP4, mitochondrial (GEP4, YHR100C, P38812); Taz1p (N1NWI7); Cld1p (N1P9W4); Mitochondrial distribution and morphology protein 35 (MDM35, YKL053C-A, O60200); Mitochondrial distribution and morphology protein 10 (MDM10, YAL010C, P18409); Maintenance of mitochondrial morphology protein 1 (MMM1, YLL006W, P41800); Mitochondrial distribution and morphology protein 34 (MDM34, YGL219C, P53083); Phosphatidate cytidylyltransferase, mitochondrial (TAM41, YGR046W, P53230); Protein UPS1, mitochondrial (UPS1, YLR193C, Q05776); Lysophosphatidic acid:oleoyl-CoA acyltransferase 1 (LOA1, YPR139C, Q06508); Mitochondrial distribution and morphology protein 12 (MDM12, YOL009C, Q92328)

Metabolites
Coenzyme A; Glycerol 3-phosphate; Pyrophosphate; LPA(16:0/0:0); Cytidine triphosphate; Palmityl-CoA; Dihydroxyacetone phosphate; Cytidine monophosphate; NADPH; NADP; hexadec-2-enoyl-CoA; palmitoyl-CoA; hydron; water; phosphate; PA(16:0/16:1(9Z)); CL(14:1(11Z)/14:1(9Z)/16:1(11Z)/26:1(9Z)); 1-MLCL(0:0/16:0/16:0/16:0); 2-MLCL(16:0/16:0/16:0/0:0); CDP-DG(14:1(11Z)/14:1(9Z)); CDP-DG(16:1(11Z)/26:1(9Z)); PA(14:1(11Z)/14:1(9Z)); PGP(16:0/16:0); PG(16:0/16:0); Glycerone phosphate

Reactions of these enzymes among the pathway's metabolites
1. PA(14:1(11Z)/14:1(9Z)) + Hydrogen Ion + Cytidine triphosphate => Pyrophosphate + CDP-DG(14:1(11Z)/14:1(9Z)); enzyme: Phosphatidate cytidylyltransferase (CDS1), Phosphatidate cytidylyltransferase, mitochondrial (TAM41)
2. CDP-DG(14:1(11Z)/14:1(9Z)) + Glycerol 3-phosphate => PGP(16:0/16:0) + Hydrogen Ion + Cytidine monophosphate; enzyme: CDP-diacylglycerol--glycerol-3-phosphate 3-phosphatidyltransferase (PGS1)
3. PGP(16:0/16:0) + water => phosphate + PG(16:0/16:0); enzyme: Phosphatidylglycerophosphatase GEP4, mitochondrial (GEP4)
4. PG(16:0/16:0) + CDP-DG(16:1(11Z)/26:1(9Z)) => Cytidine monophosphate + Hydrogen Ion + CL(14:1(11Z)/14:1(9Z)/16:1(11Z)/26:1(9Z)); enzyme: Cardiolipin synthase (CRD1)
5. CL(14:1(11Z)/14:1(9Z)/16:1(11Z)/26:1(9Z)) => 1-MLCL(0:0/16:0/16:0/16:0); enzyme: Cld1p (N1P9W4)
6. 2-MLCL(16:0/16:0/16:0/0:0) => CL(14:1(11Z)/14:1(9Z)/16:1(11Z)/26:1(9Z)); enzyme: Taz1p (N1NWI7)